One subsystem of YL45 (AGStecher/OMM12-Resource), a genome-scale metabolic model of Turicimonas muris: 4 reactions and 1 gene.

- S-Adenosyl-L-methionine + 2-Hexaprenyl-6-methoxy-1,4-benzoquinone => H+ + S-Adenosyl-homocysteine + 2-Hexaprenyl-3-methyl-6-methoxy-1,4-benzoquinone in the cytosol. rxn03391 (EC 2.1.1.201), encoded by QQQ98015_1.
- S-Adenosyl-L-methionine + 2-Octaprenyl-6-methoxy-1,4-benzoquinone => H+ + S-Adenosyl-homocysteine + 2-Octaprenyl-3-methyl-6-methoxy-1,4-benzoquinone in the cytosol. rxn03397_c0 (EC 2.1.1.201), encoded by QQQ98015_1.
- S-Adenosyl-L-methionine + 2-Octaprenyl-6-methoxy-1,4-benzoquinol => H+ + S-Adenosyl-homocysteine + 2-Octaprenyl3-methyl-6-methoxy- 1,4-benzoquinol in the cytosol. 2-Octaprenyl-6-methoxy-benzoquinol methylase (EC 2.1.1.201), encoded by QQQ98015_1.
- S-Adenosyl-L-methionine + 2-Polyprenyl-6-methoxy-1,4-benzoquinone => H+ + S-Adenosyl-homocysteine + 2-Polyprenyl-3-methyl-6-methoxy-1,4-benzoquinone in the cytosol. R08774 (EC 2.1.1.201), encoded by QQQ98015_1.

Subsystem: ubiquinol-8 biosynthesis (prokaryotic)